Inorganic Ion Transport and Metabolism in an organism or community that the file does not name
Subsystem of SRR9220692.asm1 (Gibbons-Lab/2021_microbiome_course_data), a genome-scale metabolic model of an organism or community that the file does not name. It holds 43 reactions and 39 genes.
The model file names no subsystems; reactions are grouped by the subsystem or pathway that their identifiers have in BiGG, VMH, KEGG or MetaCyc, so a group may be only a fragment of its pathway.

- ATP [cytosol] + Copper [cytosol] + H2O [cytosol] -> ADP [cytosol] + Copper [periplasm] + H+ [cytosol] + Phosphate [cytosol]. Copper (Cu+2) ABC transporter (periplasm) (EC 3.6.3.4), encoded by k141_14_22 or k141_15_67.
- ATP [cytosol] + Fe2+ [periplasm] + H2O [cytosol] -> ADP [cytosol] + Fe2+ [cytosol] + H+ [cytosol] + Phosphate [cytosol]. Iron (II) transport via ABC system (periplasm), encoded by k141_19_166 or k141_19_170 or k141_19_231.
- Fe2+ [periplasm] + H+ [periplasm] -> Fe2+ [cytosol] + H+ [cytosol]. Iron (II) transport in via proton symport (periplasm), encoded by k141_22_4.
- ATP [cytosol] + Fe(III)dicitrate [periplasm] + H2O [cytosol] -> ADP [cytosol] + 2 Citrate [cytosol] + Iron (Fe3+) [cytosol] + H+ [cytosol] + Phosphate [cytosol]. Iron transport from ferric-dicitrate via ABC system (periplasm), encoded by k141_17_362 or k141_18_147 or k141_19_325.
- ATP [cytosol] + Iron (Fe3+) [periplasm] + H2O [cytosol] -> ADP [cytosol] + Iron (Fe3+) [cytosol] + H+ [cytosol] + Phosphate [cytosol]. Iron (III) transport via ABC system (periplasm to cytoplasm) (EC 3.6.3.30), encoded by k141_13_151.
- ATP [cytosol] + Fe-enterobactin [periplasm] + H2O [cytosol] -> ADP [cytosol] + Fe-enterobactin [cytosol] + H+ [cytosol] + Phosphate [cytosol]. Fe-enterobactin transport via ABC system (periplasm) (EC 3.6.3.34), encoded by k141_18_147.
- FADH2 + 2 Fe-enterobactin -> 2 Enterochelin + FAD + 2 Fe2+ + 2 H+ in the cytosol. Fe-enterobactin reduction (Fe(III)-unloading), no gene assigned.
- Enterochelin [periplasm] + H+ [periplasm] -> Enterochelin [extracellular space] + H+ [cytosol]. Enterochelin transport (secretion periplasm), no gene assigned.
- Hydrogen sulfide + 2 O2 -> 2 H+ + Sulfate in the cytosol. Hydrogen sulfide oxidation, spontaneous (no gene).
- ATP [cytosol] + H2O [cytosol] + Mercury charged 2 [cytosol] -> ADP [cytosol] + H+ [cytosol] + Mercury charged 2 [periplasm] + Phosphate [cytosol]. Mercury (Hg+2) ABC transporter (periplasm), encoded by k141_14_22 or k141_15_67.
- H+ [periplasm] + Potassium [periplasm] -> H+ [cytosol] + Potassium [cytosol]. Potassium transport in via proton symport (periplasm), encoded by k141_18_204 or k141_5_6.
- ATP [cytosol] + H2O [cytosol] + Magnesium [periplasm] -> ADP [cytosol] + H+ [cytosol] + Magnesium [cytosol] + Phosphate [cytosol]. Magnesium (Mg+2) ABC transporter (ubtake, periplasm) (EC 3.6.3.2), encoded by k141_13_81 or k141_16_3.
- 2 H+ [periplasm] + Sodium [cytosol] -> 2 H+ [cytosol] + Sodium [periplasm]. Sodium proton antiporter (H:NA is 2) (periplasm), encoded by k141_19_147.
- Ammonium [periplasm] <-> Ammonium [cytosol]. Ammonia reversible transport (periplasm), encoded by k141_17_35 (can also be spontaneous).
- O2 [periplasm] <-> O2 [cytosol]. O2 transport via diffusion (periplasm), spontaneous (no gene).
- ATP [cytosol] + H2O [cytosol] + Phosphate [periplasm] -> ADP [cytosol] + H+ [cytosol] + 2 Phosphate [cytosol]. Phosphate transport via ABC system (uptake, periplasm) (EC 3.6.3.27), encoded by (k141_17_215 and k141_17_217) or (k141_17_215 and k141_17_216 and k141_17_217) or (k141_17_214 and k141_17_215 and k141_17_216 and k141_17_217).
- ATP [cytosol] + H2O [cytosol] + Salmochelin-S4-Fe-III [periplasm] -> ADP [cytosol] + H+ [cytosol] + Phosphate [cytosol] + Salmochelin-S4-Fe-III [cytosol]. Salmochelin S4 Fe III transport via ABC system periplasm, encoded by k141_18_147.
- FADH2 + 2 Salmochelin-S4-Fe-III -> FAD + 2 Fe2+ + 4 H+ + 2 Salmochelin-S4 in the cytosol. Salmochelin S4 Fe III reduction Fe III unloading, no gene assigned.
- H+ [periplasm] + Salmochelin-S4 [periplasm] -> H+ [cytosol] + Salmochelin-S4 [extracellular space]. Salmochelin S4 transport secretion periplasm, no gene assigned.
- Selenite [extracellular space] <-> Selenite [cytosol]. Selenite transport via diffusion, cytosol, no gene assigned.
- ATP [cytosol] + H2O [cytosol] + Selenate [periplasm] -> ADP [cytosol] + H+ [cytosol] + Phosphate [cytosol] + Selenate [cytosol]. Selenatenate transport via ABC system (periplasm), encoded by k141_13_151 or k141_17_126 or k141_19_46 or (k141_12_29 and k141_17_126).
- Selenate [extracellular space] <-> Selenate [cytosol]. SELt, no gene assigned.
- 2 H+ [periplasm] + Selenate [periplasm] -> 2 H+ [cytosol] + Selenate [cytosol]. Selenate transport via proton symport (periplasm), encoded by k141_19_231 or k141_9_24.
- ATP [cytosol] + H2O [cytosol] + Selenite [periplasm] -> ADP [cytosol] + H+ [cytosol] + Phosphate [cytosol] + Selenite [cytosol]. Selenite ABC transporter (periplasm), encoded by k141_19_46.
- H+ [periplasm] + Selenite [periplasm] -> H+ [cytosol] + Selenite [cytosol]. Selenite transport via proton symport (periplasm), encoded by k141_19_231 or k141_9_24.
- ATP [cytosol] + H2O [cytosol] + Sulfate [periplasm] -> ADP [cytosol] + H+ [cytosol] + Phosphate [cytosol] + Sulfate [cytosol]. Sulfate transport via ABC system (periplasm) (EC 3.6.3.25), encoded by k141_17_126 or k141_17_46 or k141_19_231 or k141_19_46 or k141_20_8 or k141_9_24 or (k141_12_29 and k141_17_126).
- ATP [cytosol] + H2O [cytosol] + Thiosulfate [periplasm] -> ADP [cytosol] + H+ [cytosol] + Phosphate [cytosol] + Thiosulfate [cytosol]. Thiosulfate transport via ABC system (periplasm) (EC 3.6.3.25), encoded by k141_19_231 or k141_19_46 or k141_9_24 or (k141_12_29 and k141_17_126).
- ATP [cytosol] + Cadmium [cytosol] + H2O [cytosol] -> ADP [cytosol] + Cadmium [periplasm] + H+ [cytosol] + Phosphate [cytosol]. Cadmium (Cd+2) ABC transporter (periplasm) (EC 3.6.3.3, 3.6.3.46), encoded by k141_14_22 or k141_15_67.
- Cadmium [periplasm] -> Cadmium [cytosol]. Cadmium (+2) transport in via permease (no H+), no gene assigned.
- Cadmium [cytosol] + H+ [periplasm] -> Cadmium [periplasm] + H+ [cytosol]. Cadmium (Cd+2) transport out via proton antiport (periplasm), encoded by k141_13_143.
- 2 Chloride [cytosol] + H+ [periplasm] -> 2 Chloride [periplasm] + H+ [cytosol]. Chloride transport out via proton antiport (2:1) (periplasm), encoded by k141_15_77 or k141_9_13.
- Chloride [periplasm] -> Chloride [cytosol]. Chloride ion transport in via diffusion (periplasm), encoded by k141_15_77.
- ATP [cytosol] + Co2+ [cytosol] + H2O [cytosol] -> ADP [cytosol] + Co2+ [periplasm] + H+ [cytosol] + Phosphate [cytosol]. Cobalt (Co+2) ABC transporter (periplasm), encoded by k141_14_22 or k141_15_67 or (k141_18_188 and k141_18_201).
- ATP [cytosol] + Co2+ [periplasm] + H2O [cytosol] -> ADP [cytosol] + Co2+ [cytosol] + H+ [cytosol] + Phosphate [cytosol]. Cobalt II transport via ABC system periplasm I, encoded by k141_19_157 or (k141_18_188 and k141_18_201).
- Co2+ [cytosol] + H+ [periplasm] -> Co2+ [periplasm] + H+ [cytosol]. Cobalt (Co+2) transport out via proton antiport (periplasm), encoded by k141_13_143.
- H+ [periplasm] + Manganese [cytosol] -> H+ [cytosol] + Manganese [periplasm]. Manganese (Mn+2) transport out via proton antiport (periplasm), encoded by k141_13_143.
- ATP [cytosol] + H2O [cytosol] + Manganese [periplasm] -> ADP [cytosol] + H+ [cytosol] + Manganese [cytosol] + Phosphate [cytosol]. Manganese Mn2 transport via ABC system periplasm (EC 3.6.3.35), encoded by k141_18_147 or k141_19_231.
- ATP [cytosol] + H2O [cytosol] + Nickel [cytosol] -> ADP [cytosol] + H+ [cytosol] + Nickel [periplasm] + Phosphate [cytosol]. Nickle (Ni+2) ABC transporter (periplasm) (EC 3.6.3.24), encoded by k141_14_22 or k141_15_67.
- ATP [cytosol] + H2O [cytosol] + Nickel [periplasm] -> ADP [cytosol] + H+ [cytosol] + Nickel [cytosol] + Phosphate [cytosol]. Nickel transport via ABC system (uptake, periplasm) (EC 3.6.3.24), encoded by k141_13_81 or k141_19_157 or (k141_13_88 and k141_13_89) or (k141_18_188 and k141_18_201) or (k141_13_88 and k141_13_89 and k141_19_260) or (k141_13_88 and k141_17_238 and k141_19_15) or (k141_13_89 and k141_19_13 and k141_19_260).
- H+ [periplasm] + Nickel [cytosol] -> H+ [cytosol] + Nickel [periplasm]. Nickle (Ni+2) transport out via proton antiport (periplasm), encoded by k141_13_143.
- ATP [cytosol] + H2O [cytosol] + Zinc [cytosol] -> ADP [cytosol] + H+ [cytosol] + Phosphate [cytosol] + Zinc [periplasm]. Zinc (Zn+2) ABC transporter, efflux (periplasm) (EC 3.6.3.5), encoded by k141_14_22 or k141_15_67.
- ATP [cytosol] + H2O [cytosol] + Zinc [periplasm] -> ADP [cytosol] + H+ [cytosol] + Phosphate [cytosol] + Zinc [cytosol]. Zinc (Zn+2) transport via ABC system (periplasm) (EC 3.6.3.5), encoded by k141_19_231 or k141_19_325 or k141_7_13.
- H+ [periplasm] + Zinc [cytosol] -> H+ [cytosol] + Zinc [periplasm]. Zinc (Zn+2) transport out via proton antiport (periplasm), encoded by k141_13_143.